One subsystem of AGORA2 Eubacterium siraeum DSM 15702, a genome-scale metabolic model of Eubacterium siraeum DSM 15702, version 2.01: 3 reactions and 3 genes.

1. 2-Oxobutanoate formate lyase, EC 2.3.1.54
   2-Oxobutanoate + CoA => Formate + Propanoyl-CoA  (cytosol)
   Genes: 428128.7.peg.1093

2. Propionate kinase, EC 2.7.2.1
   ADP + Propanoyl phosphate <=> ATP + Propionate  (cytosol)
   Genes: 428128.7.peg.194

3. Acetate Coenzyme A Ligase (ADP-Forming), EC 6.2.1.13
   ATP + CoA + Propionate => ADP + phosphate + Propanoyl-CoA  (cytosol)
   Genes: 428128.7.peg.277

Subsystem: Propanoate metabolism